MetaCyc:NAD de novo biosynthesis I in an organism or community that the file does not name
Subsystem of Model Exported from COBRA Toolbox (emilpaulitz/PCM), a genome-scale metabolic model of an organism or community that the file does not name. It holds 6 reactions and 6 genes.

- O2, oxygen + Aspartate => Hydrogen peroxide + iminoaspartate in the chloroplast. L-aspartate:oxygen oxidoreductase (EC 1.4.3.16), no gene assigned.
- Dihydroxyacetone phosphate + iminoaspartate => 2 H2O, water + Orthophosphate + H+, proton + quinolinate in the chloroplast. Quinolinate synthase (EC 2.5.1.72), encoded by Lj4g3v1414240.1. KEGG R04292.
- H2O, water + Adenosine 5-triphosphate + Glutamine + Deamino-NAD+ => Nicotinamide adenine dinucleotide + Diphosphate, Pyrophosphate + Adenosine 5-monophosphate + Glutamate + H+, proton in the chloroplast. deamido-NAD+:L-glutamine amido-ligase (AMP-forming) (EC 6.3.5.1), encoded by Potri.003G143700 or Potri.001G087400. Evidence and GPR from Uniprot or BRENDA
- 2 H+, proton + 5-Phosphoribosyl 1-pyrophosphate + quinolinate => CO2, carbon dioxide + Diphosphate, Pyrophosphate + Nicotinic acid ribonucleotide in the chloroplast. quinolinic acid phosphoribosyltransferase (EC 2.4.2.19), no gene assigned. KEGG R03348.
- Adenosine 5-triphosphate + H+, proton + Nicotinic acid ribonucleotide => Diphosphate, Pyrophosphate + Deamino-NAD+ in the chloroplast. ATP:nicotinamide-nucleotide adenylyltransferase (EC 2.7.7.1, 2.7.7.18), encoded by Potri.005G032300 or Potri.013G021900 or Potri.T047200. Evidence and GPR from Uniprot or BRENDA
- Adenosine 5-triphosphate + Ammonia + Deamino-NAD+ => Nicotinamide adenine dinucleotide + Diphosphate, Pyrophosphate + Adenosine 5-monophosphate + H+, proton in the chloroplast. deamido-NAD+:ammonia ligase (AMP-forming) (EC 6.3.1.5, 6.3.5.1), encoded by unknown gene. Evidence and GPR from Uniprot or BRENDA